L-isoleucine biosynthesis IV in an organism or community that the file does not name
Subsystem of GCA_000011065.1 (dienerlab/2026_strain_course), a genome-scale metabolic model of an organism or community that the file does not name. It holds 18 reactions and 4 genes.

1. Propanoate:CoA ligase (AMP-forming) (rxn00674_c0), EC 6.2.1.17
   ATP + CoA + Propionate → H+ + AMP + PPi + Propionyl-CoA  (cytosol)
   Genes: AE015928_1_3855

2. L-Leucine:2-oxoglutarate aminotransferase (rxn00806_c0), EC 2.6.1.42
   2-Oxoglutarate + L-Leucine ⇌ L-Glutamate + 4MOP  (cytosol)
   Genes: AE015928_1_3994

3. L-Valine:2-oxoglutarate aminotransferase (rxn00903_c0), EC 2.6.1.42
   2-Oxoglutarate + L-Valine ⇌ L-Glutamate + 3-Methyl-2-oxobutanoate  (cytosol)
   Genes: AE015928_1_3994

4. L-Isoleucine:2-oxoglutarate aminotransferase (rxn01575_c0), EC 2.6.1.42
   2-Oxoglutarate + L-Isoleucine ⇌ L-Glutamate + 3MOP  (cytosol)
   Genes: AE015928_1_3994

5. 2,3-Dihydroxy-3-methylbutanoate hydro-lyase (rxn00898_c0), EC 4.2.1.9
   2,3-Dihydroxy-isovalerate → H2O + 3-Methyl-2-oxobutanoate  (cytosol)
   Genes: AE015928_1_2135

6. ATP:propanoate adenylyltransferase (rxn00986_c0), EC 6.2.1.17
   ATP + Propionate → PPi + Propionyladenylate  (cytosol)
   Genes: AE015928_1_3855

7. Propionyladenylate:CoA propionyltransferase (rxn00675_c0), EC 6.2.1.17
   CoA + Propionyladenylate → H+ + AMP + Propionyl-CoA  (cytosol)
   Genes: AE015928_1_3855

8. (R)-2,3-Dihydroxy-3-methylbutanoate hydro-lyase (rxn15467_c0), EC 4.2.1.9
   (2R)-2,3-dihydroxy-3-methylbutanoate → H2O + 3-Methyl-2-oxobutanoate  (cytosol)
   Genes: AE015928_1_2135

9. pyruvate:pyruvate acetaldehydetransferase (decarboxylating) (rxn00003_c0), EC 2.2.1.6
   2 Pyruvate + H+ → CO2 + ALCTT  (cytosol)
   Genes: AE015928_1_2134

10. 2-Acetolactate pyruvate-lyase (carboxylating) (rxn02185_c0), EC 2.2.1.6
   ALCTT + TPP ⇌ Pyruvate + 2-Hydroxyethyl-ThPP  (cytosol)
   Genes: AE015928_1_2134

11. pyruvate:thiamin diphosphate acetaldehydetransferase (decarboxylating) (rxn00011_c0), EC 2.2.1.6
   Pyruvate + H+ + TPP → CO2 + 2-Hydroxyethyl-ThPP  (cytosol)
   Genes: AE015928_1_2134

12. (S)-2-Aceto-2-hydroxybutanoate pyruvate-lyase (carboxylating) (rxn03194_c0), EC 2.2.1.6
   2-Hydroxyethyl-ThPP + 2-Oxobutyrate ⇌ TPP + 2-Aceto-2-hydroxybutanoate  (cytosol)
   Genes: AE015928_1_2134

13. (S)-2-Acetolactate pyruvate-lyase (carboxylating) (rxn15491_c0), EC 2.2.1.6
   TPP + (2S)-2-hydroxy-2-methyl-3-oxobutanoate ⇌ Pyruvate + 2-Hydroxyethyl-ThPP  (cytosol)
   Genes: AE015928_1_2134

14. pyruvate:2-oxobutanoate acetaldehydetransferase (decarboxylating) (rxn08043_c0), EC 2.2.1.6
   Pyruvate + H+ + 2-Oxobutyrate → CO2 + 2-Aceto-2-hydroxybutanoate  (cytosol)
   Genes: AE015928_1_2134

15. ketol-acid reductoisomerase (2-Acetolactate) (rxn08764_c0), EC 1.1.1.383
   H+ + NADPH + 2-Aceto-2-hydroxybutanoate ⇌ NADP + 2,3-Dihydroxy-3-methylvalerate  (cytosol)

16. (R)-2,3-Dihydroxy-3-methylpentanoate hydro-lyase (rxn03437_c0), EC 4.2.1.9
   2,3-Dihydroxy-3-methylvalerate → H2O + 3MOP  (cytosol)
   Genes: AE015928_1_2135

17. dihydroxy-acid dehydratase (2,3-dihydroxy-3-methylpentanoate) (rxn09889_c0), EC 4.2.1.9
   2,3-Dihydroxy-3-methylvalerate → H2O + (R)-2-Oxo-3-methylpentanoate  (cytosol)
   Genes: AE015928_1_2135

18. pyruvate:pyruvate acetaldehydetransferase (decarboxylating) (rxn15021_c0), EC 2.2.1.6
   2 Pyruvate + H+ → CO2 + (2S)-2-hydroxy-2-methyl-3-oxobutanoate  (cytosol)
   Genes: AE015928_1_2134

Genes: AE015928_1_2134, AE015928_1_3855, AE015928_1_3994, AE015928_1_2135